BbigeminaBOND (maureencarey/paradigm): Inorganic Ion Transport and Metabolism
Organism: an organism or community that the file does not name
4 reactions and 3 genes.
The model file names no subsystems; reactions are grouped by the subsystem or pathway that their identifiers have in BiGG, VMH, KEGG or MetaCyc, so a group may be only a fragment of its pathway.

- ATP [cytoplasm] + Fe(III)hydroxamate [extracellular] + H2O [cytoplasm] -> ADP [cytoplasm] + Fe(III)hydroxamate [cytoplasm] + H+ [cytoplasm] + Phosphate [cytoplasm]. Ferric-dicitrate transport via ABC system (periplasm), encoded by BBBOND_0105520-t26_1-p1.
- ATP [cytoplasm] + Ferrichrome [extracellular] + H2O [cytoplasm] -> ADP [cytoplasm] + Ferrichrome [cytoplasm] + H+ [cytoplasm] + Phosphate [cytoplasm]. Ferrichrome transport via ABC system (periplasm) (EC 3.6.3.34), encoded by BBBOND_0105520-t26_1-p1.
- ATP [cytoplasm] + Generic ferrioxamine-Fe-III [extracellular] + H2O [cytoplasm] -> ADP [cytoplasm] + Generic ferrioxamine-Fe-III [cytoplasm] + H+ [cytoplasm] + Phosphate [cytoplasm]. Ferroxamine transport via ABC system (periplasm), encoded by BBBOND_0105520-t26_1-p1.
- ATP [cytoplasm] + Cu+ [cytoplasm] + H2O [cytoplasm] -> ADP [cytoplasm] + Cu+ [extracellular] + H+ [cytoplasm] + Phosphate [cytoplasm]. Copper (Cu +1) ABC transporter (periplasm) (EC 3.6.3.54), encoded by BBBOND_0100330-t26_1-p1 or BBBOND_0211750-t26_1-p1.